One subsystem of AGORA2 Lactococcus garvieae 8831, a genome-scale metabolic model of Lactococcus garvieae 8831, version 2.01: 9 reactions and 15 genes.
Reactions are grouped by the subsystem they have in other AGORA2 strains.

1. Amide hydrolase
   Amide + H2O <=> R total + Ammonium  (cytoplasm)
   Genes: LG8831_RS0108105 or LG8831_RS0104115 or WP_050813461.1

2. D-Glyceraldehyde 3-phosphate phosphatase
   L-arginine + Glyceraldehyde 3-phosphate <=> H+ + L-N2-(2-Carboxyethyl)arginine + phosphate  (cytoplasm)
   Genes: WP_019292629.1 or LG8831_RS0105200 or WP_019292258.1 or LG8831_RS0109055

3. S-Adenosyl-L-Methionine:tRNA Guanine N7-Methyltransferase;, EC 2.1.1.33
   tRNA-Containing-N7-Methylguanine + S-Adenosyl-L-homocysteine + H+ <=> tRNA-Guanine + S-Adenosyl-L-methionine  (cytoplasm)
   Genes: WP_019293854.1
   Rhea 42711; KEGG R00600

4. alcohol:NAD+ oxidoreductase
   2-Hydroxymethylnaphthalene + NAD+ <=> 2-Naphthaldehyde + H+ + NADH  (cytoplasm)
   Genes: LG8831_RS0102820 or LG8831_RS0107575 or WP_029345651.1 or LG8831_RS0110350 or WP_035005324.1

5. alcohol:NAD+ oxidoreductase
   1-Hydroxymethylnaphthalene + NAD+ <=> 1-Naphthaldehyde + H+ + NADH  (cytoplasm)
   Genes: LG8831_RS0110350 or WP_035005324.1 or WP_029345651.1 or LG8831_RS0102820 or LG8831_RS0107575

6. primary_alcohol:NAD+ oxidoreductase
   Primary alcohol + NAD+ <=> Aldehyde + H+ + NADH  (cytoplasm)
   Genes: WP_029345651.1 or WP_035005324.1 or LG8831_RS0110350 or LG8831_RS0102820 or LG8831_RS0107575

7. Secondary_alcohol:NAD+ oxidoreductase
   Secondary alcohol + NAD+ <=> H+ + Ketone + NADH  (cytoplasm)
   Genes: WP_029345651.1 or LG8831_RS0110350 or WP_035005324.1 or LG8831_RS0107575 or LG8831_RS0102820

8. CTP:D-Tagatose 6-Phosphate 1-Phosphotransferase
   D-tagatofuranose 6-phosphate(2-) + CTP <=> D-tagatofuranose 1,6-bisphosphate(4-) + CDP + H+  (cytoplasm)
   Genes: LG8831_RS0107950 or LG8831_RS0108300
   MetaNetX MNXR105355

9. ITP:D-Tagatose 6-Phosphate 1-Phosphotransferase
   D-tagatofuranose 6-phosphate(2-) + ITP(3-) <=> D-tagatofuranose 1,6-bisphosphate(4-) + H+ + IDP(3-)  (cytoplasm)
   Genes: LG8831_RS0107950 or LG8831_RS0108300
   MetaNetX MNXR105356

Subsystem: Miscellaneous